382_genome (pavan-kumar-s/community_modelling): L-carnitine degradation III
Organism: an organism or community that the file does not name
4 reactions and 14 genes.

1. (S)-malate:NAD+ oxidoreductase (decarboxylating) (rxn00159_c0), EC 1.1.1.38
   NAD + L-Malate → CO2 + Pyruvate + NADH  (cytosol)
   Genes: NODE_1_83019_81325

2. oxaloacetate carboxy-lyase (pyruvate-forming) (rxn00162_c0), EC 1.1.1.38
   H+ + Oxaloacetate → CO2 + Pyruvate  (cytosol)
   Genes: NODE_1_413075_412437 or NODE_1_83019_81325 or NODE_1_1098602_1097394

3. Acetaldehyde:NADP+ oxidoreductase (rxn00507_c0), EC 1.2.1.4
   H2O + NADP + Acetaldehyde → 2 H+ + NADPH + Acetate  (cytosol)
   Genes: NODE_1_2304621_2303086 or NODE_1_3634426_3632957 or NODE_1_39930_41360 or NODE_1_1273566_1275023 or NODE_1_16414_17850 or NODE_1_124118_122715

4. 6-Oxohexanoate:NADP oxidoreductase (rxn03455_c0), EC 1.2.1.4
   H2O + NADP + 6-Oxohexanoate ⇌ 2 H+ + NADPH + Adipate  (cytosol)
   Genes: NODE_1_2304621_2303086 or NODE_1_3634399_3632939 or NODE_1_39942_41363 or NODE_1_124088_122718 or NODE_1_16420_17856 or NODE_1_1273578_1275023